One subsystem of bin11.mdl (vicru93/Community-scale-metabolic-modelling-in-AD), a genome-scale metabolic model of an organism or community that the file does not name: 3 reactions and 6 genes.
The model file names no subsystems; reactions are grouped by the subsystem or pathway that their identifiers have in BiGG, VMH, KEGG or MetaCyc, so a group may be only a fragment of its pathway.

- NADH [cytosol] + H+ [cytosol] + 2 NO [extracellular space] -> H2O [cytosol] + NAD [cytosol] + Nitrous oxide [extracellular space]. nitrous-oxide:NAD+ oxidoreductase (EC 1.7.1.14), encoded by bin11_IDBA_re-assembly_contigs.fa_assembly.RAST.CDS.2408 and bin11_IDBA_re-assembly_contigs.fa_assembly.RAST.CDS.2408_mRNA.
- H2O + NAD + NH3 <-> NADH + 2 H+ + Hydroxylamine in the cytosol. ammonia:NAD+ oxidoreductase (EC 1.7.1.10, 1.7.99.1), encoded by bin11_IDBA_re-assembly_contigs.fa_assembly.RAST.CDS.1647_mRNA and bin11_IDBA_re-assembly_contigs.fa_assembly.RAST.CDS.2410_mRNA and bin11_IDBA_re-assembly_contigs.fa_assembly.RAST.CDS.2410 and bin11_IDBA_re-assembly_contigs.fa_assembly.RAST.CDS.1647.
- 2 H+ + Carbamate -> CO2 + NH3 in the cytosol. carbamate hydro-lyase (EC 3.5.1.110, 4.2.1.104), no gene assigned.

Subsystem: Nitrogen metabolism